One subsystem of Generated by homology with MetaCyc database (JunGeng/Microbiota-D3), a genome-scale metabolic model of Clostridium sp. HGF2: 8 reactions and 11 genes.

- D-glyceraldehyde 3-phosphate + H+ + pyruvate → CO2 + 1-deoxy-D-xylulose 5-phosphate in the system. 1-deoxy-D-xylulose-5-phosphate synthase;1-deoxy-D-xylulose 5-phosphate synthase;1-deoxyxylulose-5-phosphate synthase (EC 2.2.1.7), encoded by WP_002606976.1 or WP_002608226.1 or WP_008816996.1 or WP_008817241.1.
- 2-C-methyl-D-erythritol 4-phosphate + NADP+ ⇌ 1-deoxy-D-xylulose 5-phosphate + NADPH + H+ in the system. 1-deoxy-D-xylulose 5-phosphate reductoisomerase;1-deoxy-D-ribulose 5-phosphate reductoisomerase (EC 1.1.1.267), encoded by WP_008818418.1 or WP_009589072.1.
- 2-C-methyl-D-erythritol 4-phosphate + CTP + H+ → 4-(cytidine 5'-diphospho)-2-C-methyl-D-erythritol + diphosphate in the system. 2-C-methyl-D-erythritol 4-phosphate cytidylyltransferase;4-diphosphocytidyl-2C-methyl-D-erythritol synthase (EC 2.7.7.60), encoded by WP_008818422.1.
- 4-(cytidine 5'-diphospho)-2-C-methyl-D-erythritol + ATP → 2-phospho-4-(cytidine 5'-diphospho)-2-C-methyl-D-erythritol + ADP + H+ in the system. 4-(cytidine 5'-diphospho)-2-C-methyl-D-erythritol kinase;4-diphosphocytidyl-2-C-methyl-D-erythritol kinase (EC 2.7.1.148), encoded by WP_009588957.1.
- 2-phospho-4-(cytidine 5'-diphospho)-2-C-methyl-D-erythritol → 2-C-methyl-D-erythritol-2,4-cyclodiphosphate + CMP in the system. 2-C-methyl-D-erythritol 2,4-cyclodiphosphate synthase;2C-methyl-D-erythritol 2,4-cyclodiphosphate synthase (EC 4.6.1.12), encoded by WP_008816219.1.
- 2-C-methyl-D-erythritol-2,4-cyclodiphosphate + Reduced-flavodoxins → (E)-4-hydroxy-3-methylbut-2-en-1-yl diphosphate + Oxidized-flavodoxins + H+ + H2O in the system. 1-hydroxy-2-methyl-2-(E)-butenyl 4-diphosphate synthase (EC 1.17.7.3), encoded by WP_008817210.1.
- (E)-4-hydroxy-3-methylbut-2-en-1-yl diphosphate + 2 H+ + 2 Reduced-ferredoxins → isopentenyl diphosphate + 2 Oxidized-ferredoxins + H2O in the system. isopentenyl-diphosphate:NAD(P)+ oxidoreductase (EC 1.17.7.4), encoded by WP_008817206.1.
- (E)-4-hydroxy-3-methylbut-2-en-1-yl diphosphate + 2 H+ + 2 Reduced-ferredoxins → dimethylallyl diphosphate + 2 Oxidized-ferredoxins + H2O in the system. dimethylallyl-diphosphate:NAD(P)+ oxidoreductase (EC 1.17.7.4), encoded by WP_008817206.1.

Genes: WP_008817206.1, WP_008817210.1, WP_008816219.1, WP_002606976.1, WP_002608226.1, WP_008816996.1, WP_008817241.1, WP_008818418.1, WP_009589072.1, WP_008818422.1, WP_009588957.1

Subsystem: methylerythritol phosphate pathway I